sedoheptulose bisphosphate bypass in an organism or community that the file does not name
Subsystem of C_difficile_630 (cumbof/muODE), a genome-scale metabolic model of an organism or community that the file does not name. It holds 5 reactions and 5 genes.

1. D-fructose-1,6-bisphosphate D-glyceraldehyde-3-phosphate-lyase (glycerone-phosphate-forming) (rxn00786_c0), EC 4.1.2.13
   D-fructose-1,6-bisphosphate ⇌ Glycerone-phosphate + Glyceraldehyde3-phosphate  (cytosol)
   Genes: NC_009089_1_3185 or NC_009089_1_3247 or NC_009089_1_3576 or NC_009089_1_416

2. Sedoheptulose 1,7-bisphosphate D-glyceraldehyde-3-phosphate-lyase (rxn01334_c0), EC 4.1.2.13
   Sedoheptulose 1,7-bisphosphate ⇌ Glycerone-phosphate + D-Erythrose4-phosphate  (cytosol)
   Genes: NC_009089_1_3185 or NC_009089_1_3247 or NC_009089_1_3576 or NC_009089_1_416

3. D-Fructose 1-phosphate D-glyceraldehyde-3-phosphate-lyase (rxn01870_c0), EC 4.1.2.13
   D-fructose-1-phosphate ⇌ Glycerone-phosphate + D-Glyceraldehyde  (cytosol)
   Genes: NC_009089_1_3185 or NC_009089_1_3247 or NC_009089_1_3576 or NC_009089_1_416

4. beta-D-fructose-1,6-bisphosphate D-glyceraldehyde-3-phosphate-lyase (glycerone-phosphate-forming) (rxn15116_c0), EC 4.1.2.13
   1,6-di-O-phosphonato-beta-D-fructofuranose ⇌ Glycerone-phosphate + Glyceraldehyde3-phosphate  (cytosol)
   Genes: NC_009089_1_3185 or NC_009089_1_3247 or NC_009089_1_3576 or NC_009089_1_416

5. ATP:Sedoheptulose 7-phosphate 1-phosphotransferase (rxn01343_c0), EC 2.7.1.11
   ATP + Sedoheptulose7-phosphate → H+ + ADP + Sedoheptulose 1,7-bisphosphate  (cytosol)
   Genes: NC_009089_1_3521